Valine, leucine and isoleucine biosynthesis in Macaca mulatta
Subsystem of Path2Models BMID000000140466, a genome-scale metabolic model of Macaca mulatta. It holds 6 reactions and 3 genes.
The model assigns no subsystems; reactions are grouped by the KEGG pathway of their KEGG reaction, so a group may be only a fragment of its pathway. Arrows are two-way because the pipeline did not curate directions.

1. L-leucine:NAD+ oxidoreductase (deaminating) (MNXR5732_i), EC 1.4.1.9
   H(+) + NADH(2-) + NH4(+) + 4-methyl-2-oxopentanoate <-> L-leucine zwitterion + H2O + NAD(+)  (intracellular)
   Genes: BCAT1 or BCAT2

2. L-Leucine:2-oxoglutarate aminotransferase (MNXR31792_i), EC 2.6.1.42, 2.6.1.6, 2.6.1.67
   4-methyl-2-oxopentanoate + L-glutamate <-> L-leucine zwitterion + 2-oxoglutarate  (intracellular)
   Genes: BCAT1 or BCAT2

3. L-Valine:2-oxoglutarate aminotransferase (MNXR32586_i), EC 2.6.1.42, 2.6.1.6
   3-methyl-2-oxobutanoate + L-glutamate <-> L-valine zwitterion + 2-oxoglutarate  (intracellular)
   Genes: BCAT1 or BCAT2

4. L-Isoleucine:2-oxoglutarate aminotransferase (MNXR31743_i), EC 2.6.1.42, 2.6.1.67
   2-oxoglutarate + L-isoleucine zwitterion <-> (S)-3-methyl-2-oxovalerate + L-glutamate  (intracellular)
   Genes: BCAT1 or BCAT2 or IL4I1

5. L-Valine:pyruvate aminotransferase (MNXR5342_i), EC 2.6.1.66
   3-methyl-2-oxobutanoate + L-alanine zwitterion <-> L-valine zwitterion + pyruvate  (intracellular)
   Genes: BCAT1 or BCAT2

6. L-Valine:NAD+ oxidoreductase(deaminating) (MNXR14818_i), EC 1.4.1.23, 1.4.1.9
   H(+) + NADH(2-) + NH4(+) + 3-methyl-2-oxobutanoate <-> L-valine zwitterion + H2O + NAD(+)  (intracellular)
   Genes: BCAT1 or BCAT2